GCA_042849935.1 (dienerlab/2026_strain_course): 4-nitrophenol degradation I
Organism: an organism or community that the file does not name
4 reactions and 2 genes.

- H2O + NAD + 4-Hydroxymuconic semialdehyde → 2 H+ + NADH + Maleylacetate in the cytosol. 4-Hydroxymuconic-semialdehyde:NAD+ oxidoreductase (EC 1.2.1.61), encoded by BAABZL010000001_1_3735 or BAABZL010000001_1_5798. KEGG R05236; MetaNetX MNXR109412.
- H+ + NADH + Maleylacetate → NAD + 3-Oxoadipate in the cytosol. 3-oxoadipate:NAD+ oxidoreductase (EC 1.3.1.32), encoded by BAABZL010000001_1_3735 or BAABZL010000001_1_5798. KEGG R02988; MetaNetX MNXR107871.
- H+ + NADPH + Maleylacetate → NADP + 3-Oxoadipate in the cytosol. 3-oxoadipate:NADP+ oxidoreductase (EC 1.3.1.32), encoded by BAABZL010000001_1_3735 or BAABZL010000001_1_5798. KEGG R02989; MetaNetX MNXR107872.
- H+ + NADH + 5-Methylmaleylacetate → NAD + 2-Methyl-3-oxoadipate in the cytosol. maleylacetate reductase (EC 1.3.1.32), encoded by BAABZL010000001_1_3735 or BAABZL010000001_1_5798.